Drug metabolism - other enzymes in Lactobacillus sp. HMSC068F07
Subsystem of Lactobacillus sp. HMSC068F07 (Tjmoutinho/Lactobacillus), a genome-scale metabolic model of Lactobacillus sp. HMSC068F07. It holds 3 reactions and 3 genes.
The model file names no subsystems; reactions are grouped by the subsystem or pathway that their identifiers have in BiGG, VMH, KEGG or MetaCyc, so a group may be only a fragment of its pathway.

1. ATP:5-fluorouridine 5'-phosphotransferase, EC 2.7.1.48
   ATP + 5-Fluorouridine ⇌ ADP + 5-Fluorouridine monophosphate  (cytosol)
   Genes: 1739365_._3_._peg_._1659

2. 5-fluorouridine monophosphate:diphosphate phospho-alpha-D-ribosyl-transferase, EC 2.4.2.10
   PRPP + 5-FU ⇌ PPi + 5-Fluorouridine monophosphate  (cytosol)
   Genes: 1739365_._3_._peg_._799

3. 5'-deoxy-5-fluorocytidine aminohydrolase, EC 3.5.4.5
   H2O + H+ + 5'-Deoxy-5-fluorocytidine ⇌ NH3 + Doxifluridine  (cytosol)
   Genes: 1739365_._3_._peg_._683

Genes: 1739365_._3_._peg_._1659, 1739365_._3_._peg_._799, 1739365_._3_._peg_._683